Heme synthesis in Acinetobacter baumannii ZWS1219
Subsystem of AGORA2 Acinetobacter baumannii ZWS1219, a genome-scale metabolic model of Acinetobacter baumannii ZWS1219, version 2.01. It holds 9 reactions and 8 genes.

- Fe2+ + Protoporphyrin => 2 H+ + Protoheme in the cytosol. Ferrochelatase, Cytosol, encoded by B837_RS21520. MetaNetX MNXR70157.
- Farnesyl diphosphate + H2O + Protoheme => Heme O + Diphosphate in the cytosol. Heme O synthase (EC 2.5.1.-), encoded by B837_RS31130. MetaNetX MNXR83103.
- L-Glutamate 1-semialdehyde <=> 5-Amino-4-oxopentanoate in the cytosol. glutamate-1-semialdehyde aminotransferase (EC 5.4.3.8), encoded by B837_RS32420. MetaNetX MNXR2422.
- 2 5-Amino-4-oxopentanoate => 2 H2O + H+ + Porphobilinogen in the cytosol. Porphobilinogen Synthase (EC 4.2.1.24), encoded by B837_RS23950. Rhea 24067; KEGG R00036; MetaNetX MNXR103095.
- H2O + 4 Porphobilinogen => Hydroxymethylbilane + 4 Ammonium in the cytosol. Hydroxymethylbilane Synthase (EC 2.5.1.61, 4.3.1.8), encoded by B837_RS20940. Rhea 13188; KEGG R00084; MetaNetX MNXR100658.
- Hydroxymethylbilane => H2O + Uroporphyrinogen III in the cytosol. Uroporphyrinogen-Iii Synthase (EC 4.2.1.75), encoded by B837_RS20945. KEGG R03165; MetaNetX MNXR105139.
- 4 H+ + Uroporphyrinogen III => 4 CO2 + Coproporphyrinogen III in the cytosol. Uroporphyrinogen Decarboxylase (Uroporphyrinogen Iii) (EC 4.1.1.37), encoded by B837_RS31935. KEGG R03197; MetaNetX MNXR105140.
- Coproporphyrinogen III + 2 H+ + O2 => 2 CO2 + 2 H2O + Protoporphyrinogen IX in the cytosol. Coproporphyrinogen Oxidase (O2 Required) (EC 1.3.3.3), encoded by B837_RS35240. Rhea 18260; KEGG R03220; MetaNetX MNXR96880.
- UroporphyrinogenI + 4 H+ => 4 CO2 + Coproporphyrinogen I in the cytosol. uroporphyrinogen decarboxylase (uroporphyrinogen I) (EC 4.1.1.37), encoded by B837_RS31935. MetaNetX MNXR5289.